One subsystem of CA (cumbof/muODE), a genome-scale metabolic model of an organism or community that the file does not name: 4 reactions and 1 gene.

reaction | equation | compartment | EC | gene rule | PMID
Anaerobic Adenosine desoxribonucleotide-triphosphate reductase | H+ + ATP + Formate => H2O + CO2 + dATP | cytosol | 1.1.98.6 | AAVN02000001_1_429 | -
Anaerobic Cytosine desoxribonucleotide-triphosphate reductase | H+ + Formate + CTP => H2O + CO2 + dCTP | cytosol | 1.1.98.6 | AAVN02000001_1_429 | -
Anaerobic Guanine desoxribonucleotide-triphosphate reductase | H+ + Formate + GTP => H2O + CO2 + dGTP | cytosol | 1.1.98.6 | AAVN02000001_1_429 | -
Anaerobic Uridine desoxribonucleotide-triphosphate reductase | H+ + Formate + UTP => H2O + CO2 + dUTP | cytosol | 1.1.98.6 | AAVN02000001_1_429 | -

Subsystem: guanosine deoxyribonucleotides de novo biosynthesis II